One subsystem of Salmonella_typhimurium_LT2_SEED_model (yw595/SEED), a genome-scale metabolic model of Salmonella enterica subsp. enterica serovar Typhimurium str. LT2: 8 reactions and 9 genes.

- 2-Oxoglutarate + N-Acetylornithine ⇌ L-Glutamate + 2-Acetamido-5-oxopentanoate in the cytosol. N2-Acetyl-L-ornithine:2-oxoglutarate aminotransferase (EC 2.6.1.11), encoded by peg.3348.
- Acetyl-CoA + L-Glutamate → CoA + H+ + N-Acetyl-L-glutamate in the cytosol. Acetyl-CoA:L-glutamate N-acetyltransferase (EC 2.3.1.1), encoded by peg.2885.
- ATP + H+ + N-Acetyl-L-glutamate ⇌ ADP + n-acetylglutamyl-phosphate in the cytosol. ATP:N-acetyl-L-glutamate 5-phosphotransferase (EC 2.7.2.8), encoded by peg.3975.
- NADPH + n-acetylglutamyl-phosphate → NADP + Phosphate + 2-Acetamido-5-oxopentanoate in the cytosol. N-Acetyl-L-glutamate-5-semialdehyde:NADP+ 5-oxidoreductase (EC 1.2.1.38), encoded by peg.3974.
- H2O + N-Acetylornithine ⇌ Acetate + Ornithine in the cytosol. N2-Acetyl-L-ornithine amidohydrolase (EC 3.5.1.16), encoded by peg.3973.
- Ornithine + Carbamoylphosphate → Phosphate + 2 H+ + Citrulline in the cytosol. Carbamoyl-phosphate:L-ornithine carbamoyltransferase (EC 2.1.3.3), encoded by (peg.4293) or (peg.4297).
- ATP + L-Aspartate + Citrulline ⇌ PPi + AMP + L-Argininosuccinate in the cytosol. L-Citrulline:L-aspartate ligase (AMP-forming) (EC 6.3.4.5), encoded by peg.3178.
- L-Argininosuccinate ⇌ L-Arginine + Fumarate in the cytosol. N-(L-Argininosuccinate) arginie-lyase (EC 4.3.2.1), encoded by peg.3976.

Subsystem: Arginine Biosynthesis